One subsystem of MegaModel for ASV00170 from 3 GCFs (ModelSEED/ProjectNotebooks), a genome-scale metabolic model of an organism or community that the file does not name: 4 reactions and 6 genes.
The model file names no subsystems; reactions are grouped by the subsystem or pathway that their identifiers have in BiGG, VMH, KEGG or MetaCyc, so a group may be only a fragment of its pathway.

reaction | equation | compartment | EC | gene rule | PMID
Methionine Adenosyltransferase | ATP + H2O + L-methionine → S-Adenosyl-L-methionine + phosphate + Diphosphate | cytosol | 2.5.1.6 | Paraclostridium_bifermentans_WYM__.RAST.CDS.2381 or Paraclostridium_bifermentans_WYM__.RAST.CDS.1094 or Paraclostridium_bifermentans_WYM__.RAST.CDS.568 | -
O-Acetyl-L-homoserine succinate-lyase (adding cysteine) | O-Acetyl-L-homoserine + L-cysteine → Acetate + L-cystathionine + H+ | cytosol | 2.5.1.48 | Paraclostridium_bifermentans_WYM__.RAST.CDS.2500 | -
cystathionine b-lyase | L-cystathionine + H2O → L-homocysteine + Ammonium + Pyruvate | cytosol | 4.4.1.8 | Paraclostridium_bifermentans_WYM__.RAST.CDS.1462 or Paraclostridium_bifermentans_WYM__.RAST.CDS.3101 | -
O-succinylhomoserine lyase (elimination), reversible | H2O + O-Succinyl-L-homoserine ⇌ 2-Oxobutanoate + H+ + Ammonium + Succinate | cytosol | 4.2.99.9 | Paraclostridium_bifermentans_WYM__.RAST.CDS.2500 | -

Genes: Paraclostridium_bifermentans_WYM__.RAST.CDS.1462, Paraclostridium_bifermentans_WYM__.RAST.CDS.3101, Paraclostridium_bifermentans_WYM__.RAST.CDS.2381, Paraclostridium_bifermentans_WYM__.RAST.CDS.1094, Paraclostridium_bifermentans_WYM__.RAST.CDS.568, Paraclostridium_bifermentans_WYM__.RAST.CDS.2500

Subsystem: Methionine Metabolism